One subsystem of AGORA2 Staphylococcus epidermidis NIH051475, a genome-scale metabolic model of Staphylococcus epidermidis NIH051475, version 2.01: 29 reactions and 45 genes.

1. aldehyde dehydrogenase (aminoacetaldehyde, nad[c]), EC 1.2.1.3
   Aminoacetaldehyde + H2O + NAD+ <=> Glycine + 2 H+ + NADH  (cytosol)
   Genes: EQW00_RS02325 or WP_002494628.1 or HMPREF1385_RS00635 or HMPREF1385_RS01205 or WP_002470182.1 or EQW00_RS04095

2. Acyl-CoA hydrolase
   Acyl coenzyme A + H2O <=> R total + CoA + 2 H+  (cytosol)
   Genes: HMPREF1385_RS01405

3. acetoin dehydrogenase, EC 1.1.1.5
   (R)-Acetoin + NAD+ => Diacetyl + H+ + NADH  (cytosol)
   Genes: HMPREF1385_RS03260

4. (R)-Acetoin racemase
   (R)-Acetoin <=> (S)-Acetoin  (cytosol)
   Genes: rpe or HMPREF1385_RS08655

5. (S)-alpha-hydroxyglutarate dehydrogenase
   NAD+ + (S)-2-Hydroxyglutarate <=> 2-Oxoglutarate + H+ + NADH  (cytosol)
   Genes: WP_002505776.1

6. 2-Oxogluterate synthase, EC 1.2.4.2, 1.8.1.4, 2.3.1.61
   CO2 + NADH + Succinyl-CoA => 2-Oxoglutarate + CoA + NAD+  (cytosol)
   Genes: HMPREF1385_RS07690 or HMPREF1385_RS07695

7. alcohol dehydrogenase (glycerol), EC 1.1.1.1
   D-Glyceraldehyde + H+ + NADH <=> Glycerol + NAD+  (cytosol)
   Genes: HMPREF1385_RS10655 or HMPREF1385_RS11245 or WP_001832329.1

8. Dihydroxyacetone phosphotransferase, EC 2.7.1.121
   glycerone + Phosphoenolpyruvate => Dihydroxyacetone phosphate + Pyruvate  (cytosol)
   Genes: HMPREF1385_RS02890 or HMPREF1385_RS02890 or HMPREF1385_RS02885 or HMPREF1385_RS02880

9. 2-aceto-2-hydroxybutanoate synthase, EC 2.2.1.6
   2-Oxobutanoate + H+ + Pyruvate => (S)-2-Aceto-2-hydroxybutanoate + CO2  (cytosol)
   Genes: EQW00_RS04440 or alsS

10. D-Lactate Dehydrogenase, EC 1.1.1.28
   D-lactate + NAD+ <=> H+ + NADH + Pyruvate  (cytosol)
   Genes: HMPREF1385_RS03940 or HMPREF1385_RS03940

11. pyruvate formate lyase, EC 2.3.1.54
   CoA + Pyruvate => Acetyl-CoA + Formate  (cytosol)
   Genes: HMPREF1385_RS02775 or HMPREF1385_RS02780

12. acetaldehyde dehydrogenase (acetylating), EC 1.2.1.10
   Acetaldehyde + CoA + NAD+ <=> Acetyl-CoA + H+ + NADH  (cytosol)
   Genes: HMPREF1385_RS10655

13. Acetyl-CoA:carbon-dioxide ligase (ADP-forming), EC 6.4.1.2
   Acetyl-CoA + Carboxybiotin-carboxyl-carrier protein => Holocarboxylase (biotin covalent bound to Lys residue of apoC) + Malonyl-CoA  (cytosol)
   Genes: HMPREF1385_RS06380 and HMPREF1385_RS06375

14. phosphotransacetylase, EC 2.3.1.8
   Acetyl-CoA + phosphate <=> Acetyl phosphate + CoA  (cytosol)
   Genes: HMPREF1385_RS11345 or WP_002486803.1

15. acetate kinase, EC 2.7.2.1
   Acetate + ATP <=> Acetyl phosphate + ADP  (cytosol)
   Genes: WP_002505775.1 or HMPREF1385_RS06320

16. acylphosphatase (2), EC 3.6.1.7
   Acetyl phosphate + H2O => Acetate + H+ + phosphate  (cytosol)
   Genes: HMPREF1385_RS07750

17. Pyrophosphate:acetate phosphotransferase
   Acetate + Diphosphate => Acetyl phosphate + phosphate  (cytosol)
   Genes: arcC or HMPREF1385_RS02845

18. pyruvate oxidase, EC 1.2.2.2
   H2O + Pyruvate + Ubiquinone-8 => Acetate + CO2 + Ubiquinol-8  (cytosol)
   Genes: HMPREF1385_RS03805 or HMPREF1385_RS03805

19. pyruvate decarboxylase, EC 4.1.1.1
   H+ + Pyruvate => Acetaldehyde + CO2  (cytosol)
   Genes: (HMPREF1385_RS03320 or WP_002437948.1) or (WP_002437948.1 or HMPREF1385_RS03320)

20. pyruvate oxidase, EC 1.2.3.3
   H+ + O2 + phosphate + Pyruvate => Acetyl phosphate + CO2 + Hydrogen peroxide  (cytosol)
   Genes: EQW00_RS02175

21. Hydroxyacylglutathione Hydrolase, EC 3.1.2.6
   H2O + (R)-S-lactoylglutathionate(1-) => Reduced glutathione + H+ + D-lactate  (cytosol)
   Genes: EQW00_RS06525 or HMPREF1385_RS07075

22. D-Lactate dehydrogenase irreversible, EC 1.1.2.4, 1.1.2.5
   2 Ferricytochrome c + D-lactate => 2 Ferrocytochrome C + 2 H+ + Pyruvate  (cytosol)
   Genes: HMPREF1385_RS03940

23. D-lactate dehydrogenase, EC 1.1.2.4
   D-lactate + Ubiquinone-8 => Pyruvate + Ubiquinol-8  (cytosol)
   Genes: HMPREF1385_RS03940

24. Lactaldehyde Dehydrogenase, EC 1.2.1.22
   H2O + (S)-lactaldehyde + NAD+ => 2 H+ + L-lactate + NADH  (cytosol)
   Genes: HMPREF1385_RS03950 or HMPREF1385_RS03970

25. S lactate acetaldehyde lyase formate forming
   L-lactate => Acetaldehyde + Formate  (cytosol)
   Genes: HMPREF1385_RS00560

26. L-Lactate dehydrogenase, irreversible
   2 Ferricytochrome c + L-lactate => 2 Ferrocytochrome C + 2 H+ + Pyruvate  (cytosol)
   Genes: EQW00_RS01975 or HMPREF1385_RS03610

27. L-Lactate dehydrogenase (ubiquinone), EC 1.1.2.3
   L-lactate + Ubiquinone-8 => Pyruvate + Ubiquinol-8  (cytosol)
   Genes: EQW00_RS01975 or HMPREF1385_RS03610

28. L-Lactate dehydrogenase (menaquinone), EC 1.1.2.3
   L-lactate + Menaquinone 8 => Menaquinol 8 + Pyruvate  (cytosol)
   Genes: EQW00_RS01975 or HMPREF1385_RS03610

29. Malic Enzyme (NADP), EC 1.1.1.40
   L-malate + NADP+ => CO2 + NADPH + Pyruvate  (cytosol)
   Genes: HMPREF1385_RS06370

Subsystem: Pyruvate metabolism